Alanine, aspartate and glutamate metabolism in Kangiella geojedonensis
Subsystem of KBase model GCF_000981765.1, a genome-scale metabolic model of Kangiella geojedonensis. It holds 13 reactions and 14 genes.
The model file names no subsystems; reactions are grouped by the subsystem or pathway that their identifiers have in BiGG, VMH, KEGG or MetaCyc, so a group may be only a fragment of its pathway.

reaction | equation | compartment | EC | gene rule | PMID
rxn00262_c0: L-Aspartic acid:oxygen oxidoreductase (deaminating) | H2O + O2 + L-Aspartate -> NH3 + H2O2 + Oxaloacetate | cytosol | 1.4.3.16, 1.4.3.2 | TQ33_RS08235 | -
rxn00260_c0: L-Aspartate:2-oxoglutarate aminotransferase | 2-Oxoglutarate + L-Aspartate <-> L-Glutamate + Oxaloacetate | cytosol | 2.6.1.1 | TQ33_RS07145 | -
rxn00555_c0: L-glutamine:D-fructose-6-phosphate isomerase (deaminating) | L-Glutamine + D-fructose-6-phosphate <-> L-Glutamate + D-Glucosamine phosphate | cytosol | 2.6.1.16 | TQ33_RS11435 | -
rxn00503_c0: (S)-1-pyrroline-5-carboxylate:NAD+ oxidoreductase | 2 H2O + NAD + 1-Pyrroline-5-carboxylate <-> NADH + L-Glutamate + H+ | cytosol | 1.5.1.12 | TQ33_RS02080 | -
rxn00182_c0: L-Glutamate:NAD+ oxidoreductase (deaminating) | H2O + NAD + L-Glutamate <-> NADH + NH3 + 2-Oxoglutarate + H+ | cytosol | 1.4.1.2, 1.4.1.3, 1.4.1.4 | TQ33_RS02735 | -
rxn00184_c0: L-Glutamate:NADP+ oxidoreductase (deaminating) | H2O + NADP + L-Glutamate <-> NADPH + NH3 + 2-Oxoglutarate + H+ | cytosol | 1.4.1.3, 1.4.1.4 | TQ33_RS02410 | -
rxn00187_c0: L-Glutamate:ammonia ligase (ADP-forming) | ATP + NH3 + L-Glutamate -> ADP + Phosphate + L-Glutamine + H+ | cytosol | 6.3.1.2 | TQ33_RS01515 | -
rxn00416_c0: L-aspartate:L-glutamine amido-ligase (AMP-forming) | H2O + ATP + L-Aspartate + L-Glutamine -> PPi + AMP + L-Glutamate + 2 H+ + L-Asparagine | cytosol | 6.3.5.4 | TQ33_RS02510 | -
rxn00189_c0: L-Glutamine amidohydrolase | H2O + L-Glutamine -> NH3 + L-Glutamate | cytosol | 3.5.1.2, 3.5.1.38, 6.3.5.4 | TQ33_RS08610 or TQ33_RS06235 | -
rxn00340_c0: L-Aspartate:ammonia ligase (AMP-forming) | ATP + NH3 + L-Aspartate -> PPi + AMP + 2 H+ + L-Asparagine | cytosol | 6.3.1.1, 6.3.5.4 | TQ33_RS09205 | -
rxn00278_c0: L-Alanine:NAD+ oxidoreductase (deaminating) | H2O + NAD + L-Alanine <-> NADH + NH3 + Pyruvate + H+ | cytosol | 1.4.1.1 | TQ33_RS06035 | -
rxn01434_c0: L-Citrulline:L-aspartate ligase (AMP-forming) | ATP + L-Aspartate + Citrulline <-> PPi + AMP + 2 H+ + L-Argininosuccinate | cytosol | 6.3.4.5 | TQ33_RS09270 | -
rxn00802_c0: 2-(Nomega-L-arginino)succinate arginine-lyase (fumarate-forming) | L-Argininosuccinate <-> L-Arginine + Fumarate | cytosol | 4.3.2.1 | TQ33_RS09250 | -

Genes: TQ33_RS08235, TQ33_RS02510, TQ33_RS09250, TQ33_RS09205, TQ33_RS11435, TQ33_RS02080, TQ33_RS02735, TQ33_RS01515, TQ33_RS08610, TQ33_RS06235, TQ33_RS02410, TQ33_RS06035, TQ33_RS07145, TQ33_RS09270